One subsystem of target_model_Cluster01_t1pks_nrps (kaist-sbml/gem), a genome-scale metabolic model of an organism or community that the file does not name: 3 reactions and 2 genes.

reaction | equation | compartment | EC | gene rule | PMID
prephytoene diphosphate:geranylgeranyl-diphosphate geranylgeranyltransferase | Diphosphate + all-trans-phytoene ⇌ (1R,2R,3R)-prephytoene diphosphate | cytoplasm | - | XNR_RS28195 or XNR_RS01325 | -
geranylgeranyl-diphosphate:geranylgeranyl-diphosphate geranylgeranyltransferase | Diphosphate + (1R,2R,3R)-prephytoene diphosphate ⇌ 2 Geranylgeranyl diphosphate | cytoplasm | - | XNR_RS28195 or XNR_RS01325 | -
prephytoene diphosphate:geranylgeranyl-diphosphate geranylgeranyltransferase | 15-cis-phytoene + Diphosphate ⇌ (1R,2R,3R)-prephytoene diphosphate | cytoplasm | - | XNR_RS28195 or XNR_RS01325 | -

Genes: XNR_RS28195, XNR_RS01325

Subsystem: Carotenoid biosynthesis